Cardiolipin Biosynthesis CL(18:2(9Z,12Z)/18:0/18:2(9Z,12Z)/20:4(5Z,8Z,11Z,14Z)) (SMP0079515, PW080531)

Organism: Bos taurus
Category: Metabolic
Propagated by homology from PW030194

Description:
Cardiolipin (CL) is an important component of the inner mitochondrial membrane where it constitutes about 20% of the total lipid composition. It is essential for the optimal function of numerous enzymes that are involved in mitochondrial energy metabolism. (Wikipedia) Cardiolipin biosynthesis occurs mainly in the mitochondria, but there also exists an alternative synthesis route for CDP-diacylglycerol that takes place in the endoplasmic reticulum. This second route may supplement this pathway. All membrane-localized enzymes are coloured dark green in the image. First, dihydroxyacetone phosphate (or glycerone phosphate) from glycolysis is used by the cytosolic enzyme glycerol-3-phosphate dehydrogenase [NAD(+)] to synthesize sn-glycerol 3-phosphate. Second, the mitochondrial outer membrane enzyme glycerol-3-phosphate acyltransferase esterifies an acyl-group to the sn-1 position of sn-glycerol 3-phosphate to form 1-acyl-sn-glycerol 3-phosphate (lysophosphatidic acid or LPA). Third, the enzyme 1-acyl-sn-glycerol-3-phosphate acyltransferase converts LPA into phosphatidic acid (PA or 1,2-diacyl-sn-glycerol 3-phosphate) by esterifying an acyl-group to the sn-2 position of the glycerol backbone. PA is then transferred to the inner mitochondrial membrane to continue cardiolipin synthesis. Fourth, magnesium-dependent phosphatidate cytidylyltransferase catalyzes the conversion of PA into CDP-diacylglycerol. Fifth, CDP-diacylglycerol--glycerol-3-phosphate 3-phosphatidyltransferase synthesizes phosphatidylglycerophosphate (PGP). Sixth, phosphatidylglycerophosphatase and protein-tyrosine phosphatase dephosphorylates PGP to form phosphatidylglycerol (PG). Last, cardiolipin synthase catalyzes the synthesis of cardiolipin by transferring a phosphatidyl group from a second CDP-diacylglycerol to PG. It requires a divalent metal cation cofactor.

Steps:
1. NADH + Dihydroxyacetone phosphate + Hydrogen Ion => NAD + Glycerol 3-phosphate; enzyme: Glycerol-3-phosphate dehydrogenase [NAD(+)], cytoplasmic (GPD1)
2. Linoleoyl-CoA + Glycerol 3-phosphate => Coenzyme A + LPA(18:2(9Z,12Z)/0:0); enzyme: Dihydroxyacetone phosphate acyltransferase (GNPAT)
3. Stearoyl-CoA + LPA(18:2(9Z,12Z)/0:0) => Coenzyme A + PA(18:2(9Z,12Z)/18:0); enzyme: 1-acyl-sn-glycerol-3-phosphate acyltransferase delta (AGPAT4)
4. Transport: PA(18:2(9Z,12Z)/18:0) [Mitochondrial Outer Membrane] => PA(18:2(9Z,12Z)/18:0) [Mitochondrial Inner Membrane]
5. Cytidine triphosphate + PA(18:2(9Z,12Z)/18:0) => CDP-DG(18:2(9Z,12Z)/18:0) + Pyrophosphate; enzyme: Phosphatidate cytidylyltransferase 2 (CDS2); EC 2.7.7.41
6. CDP-DG(18:2(9Z,12Z)/18:0) + Glycerol 3-phosphate => Cytidine monophosphate + PGP(18:2(9Z,12Z)/18:0); enzyme: CDP-diacylglycerol--glycerol-3-phosphate 3-phosphatidyltransferase, mitochondrial (PGS1); EC 2.7.8.5
7. Water + PGP(18:2(9Z,12Z)/18:0) => PG(18:2(9Z,12Z)/18:0) + Phosphate; enzyme: Protein tyrosine phosphatase, mitochondrial 1 (PTPMT1)
8. PG(18:2(9Z,12Z)/18:0) + CDP-DG(18:2(9Z,12Z)/20:4(5Z,8Z,11Z,14Z)) => Cytidine monophosphate + CL(18:2(9Z,12Z)/18:0/18:2(9Z,12Z)/20:4(5Z,8Z,11Z,14Z)); enzyme: CRLS1 protein (CRLS1)

Linked pathways:
Glycolysis via Dihydroxyacetone phosphate

Proteins:
Glycerol-3-phosphate dehydrogenase [NAD(+)], cytoplasmic (GPD1, Q5EA88); Phosphatidate cytidylyltransferase 2 (CDS2, A0JNC1); Dihydroxyacetone phosphate acyltransferase (GNPAT, A4IF87); CDP-diacylglycerol--glycerol-3-phosphate 3-phosphatidyltransferase, mitochondrial (PGS1, Q2KJ28); CRLS1 protein (CRLS1, A5PJS7); Protein tyrosine phosphatase, mitochondrial 1 (PTPMT1, Q2NKZ7); 1-acyl-sn-glycerol-3-phosphate acyltransferase delta (AGPAT4, Q5E9R2)

Metabolites:
CDP-DG(18:2(9Z,12Z)/18:0); CDP-DG(18:2(9Z,12Z)/20:4(5Z,8Z,11Z,14Z)); CL(18:2(9Z,12Z)/18:0/18:2(9Z,12Z)/20:4(5Z,8Z,11Z,14Z)); Coenzyme A; Cytidine monophosphate; Cytidine triphosphate; Dihydroxyacetone phosphate; Glycerol 3-phosphate; Hydrogen Ion; LPA(18:2(9Z,12Z)/0:0); Linoleoyl-CoA; NAD; NADH; PA(18:2(9Z,12Z)/18:0); PG(18:2(9Z,12Z)/18:0); PGP(18:2(9Z,12Z)/18:0); Phosphate; Pyrophosphate; Stearoyl-CoA; Water

References:
PMID 22409430